Cysteine and methionine metabolism in Levilactobacillus brevis
Subsystem of Lactobacillus brevis strain 47f (Tjmoutinho/Lactobacillus), a genome-scale metabolic model of Levilactobacillus brevis. It holds 5 reactions and 7 genes.
The model file names no subsystems; reactions are grouped by the subsystem or pathway that their identifiers have in BiGG, VMH, KEGG or MetaCyc, so a group may be only a fragment of its pathway.

1. Methylthioadenosine methylthioribohydrolase (rxn01021_c), EC 3.2.2.16, 3.2.2.9
   H2O + 5-Methylthioadenosine <=> Adenine + 5-Methylthio-D-ribose  (cytosol)
   Genes: 1580__SBML_DOT:SBML_DOT__peg_._771 and 1580__SBML_DOT:SBML_DOT__peg_._771

2. S-Adenosyl-L-homocysteine homocysteinylribohydrolase (rxn00143_c), EC 3.2.2.9
   H2O + S-Adenosyl-homocysteine <=> Adenine + S-Ribosylhomocysteine  (cytosol)
   Genes: 1580__SBML_DOT:SBML_DOT__peg_._771 and 1580__SBML_DOT:SBML_DOT__peg_._771

3. ATP:L-methionine S-adenosyltransferase (rxn00126_c), EC 2.5.1.6
   H2O + ATP + L-Methionine => Phosphate + PPi + S-Adenosyl-L-methionine + H+  (cytosol)
   Genes: 1580__SBML_DOT:SBML_DOT__peg_._2349

4. 3-Mercaptolactate:NAD+ oxidoreductase (rxn02228_c), EC 1.1.1.27
   NAD + 3-Mercaptolactate <=> NADH + H+ + Mercaptopyruvate  (cytosol)
   Genes: 1580__SBML_DOT:SBML_DOT__peg_._1924 or 1580__SBML_DOT:SBML_DOT__peg_._738

5. S-Adenosyl-L-homocysteine hydrolase (rxn00141_c), EC 3.3.1.1
   H2O + S-Adenosyl-homocysteine <=> Homocysteine + Adenosine  (cytosol)
   Genes: (1580__SBML_DOT:SBML_DOT__peg_._2477 or 1580__SBML_DOT:SBML_DOT__peg_._2535) or 1580__SBML_DOT:SBML_DOT__peg_._228